Pathway: Arginine biosynthesis - Aquiluna sp. Uisw_065
KEGG pathway aqw00220
Organism: Aquiluna sp. Uisw_065 (Prokaryotes > Bacteria > Actinomycetota > Aquiluna)
Genes are placed on KEGG's reference pathway by orthology. The organism may not use every step.
Only part of this genome's gene assignments is listed here.
Class: Metabolism > Amino acid metabolism

Reactions
* L-Citrulline + L-Aspartate => N-(L-Arginino)succinate. ATP + L-Citrulline + L-Aspartate <=> AMP + Diphosphate + N-(L-Arginino)succinate (R01954, EC 6.3.4.5). Catalysed by argininosuccinate synthase: argG (ABXT50_04300).
